One subsystem of Bacillota_E_sp_3 (MetabioinfomicsLab/Sanguineti_2025_code), a genome-scale metabolic model of an organism or community that the file does not name: 30 reactions and 6 genes.

- H2O + NADP + 2,5-Dioxopentanoate <=> 2 H+ + NADPH + 2-Oxoglutarate in the cytosol. 2,5-dioxopentanoate:NADP+ 5-oxidoreductase (EC 1.2.1.3, 1.1.1.70), encoded by mca_mca_bin_173119_contig_106599_1041_2027.
- 2-Oxoglutarate + L-Phenylalanine <=> L-Glutamate + Phenylpyruvate in the cytosol. L-Phenylalanine:2-oxoglutarate aminotransferase (EC 2.6.1.1), encoded by mca_mca_bin_173119_contig_78321_2739_1567.
- 2-Oxoglutarate + L-histidinol-phosphate <=> L-Glutamate + imidazole acetol-phosphate in the cytosol. 5-Amino-2-oxopentanoate:2-oxoglutarate aminotransferase (EC 2.6.1.9), encoded by mca_mca_bin_173119_contig_133323_127_1179.
- H2O + NAD + Acetaldehyde => 2 H+ + NADH + Acetate in the cytosol. Acetaldehyde:NAD+ oxidoreductase (EC 1.2.1.3, 1.1.1.70), encoded by mca_mca_bin_173119_contig_106599_1041_2027.
- 2 H+ + NADH + beta-Alanine <=> H2O + NAD + 3-Aminopropanal in the cytosol. 3-aminopropanal:NAD+ oxidoreductase (EC 1.2.1.3, 1.1.1.70), encoded by mca_mca_bin_173119_contig_106599_1041_2027.
- L-Histidine => NH3 + Urocanate in the cytosol. L-histidine ammonia-lyase (urocanate-forming) (EC 4.3.1.3), encoded by mca_mca_bin_173119_contig_100275_3478_4965.
- H2O + Urocanate => H+ + 4-Imidazolone-5-propanoate in the cytosol. 4,5-Dihydro-4-oxo-5-imidazolepropanoate hydro-lyase (EC 4.2.1.49), encoded by mca_mca_bin_173119_contig_145960_650_2278.
- H2O + H+ + 4-Imidazolone-5-propanoate => N-Formimino-L-glutamate in the cytosol. 4-imidazolone-5-propanoate amidohydrolase (EC 3.5.2.7), encoded by mca_mca_bin_173119_contig_100275_5043_6242.
- H2O + NAD + D-Glyceraldehyde => 2 H+ + NADH + Glycerate in the cytosol. D-Glyceraldehyde:NAD+ oxidoreductase (EC 1.2.1.3, 1.1.1.70), encoded by mca_mca_bin_173119_contig_106599_1041_2027.
- H2O + NADP + 4-Aminobutanal => 2 H+ + NADPH + GABA in the cytosol. 4-Aminobutyraldehyde:NAD+ oxidoreductase (EC 1.2.1.3, 1.1.1.70), encoded by mca_mca_bin_173119_contig_106599_1041_2027.
- H2O + NAD + 4-Aminobutanal => 2 H+ + NADH + GABA in the cytosol. 4-aminobutanal:NAD+ 1-oxidoreductase (EC 1.2.1.3, 1.1.1.70), encoded by mca_mca_bin_173119_contig_106599_1041_2027.
- H2O + NAD + Indoleacetaldehyde <=> 2 H+ + NADH + Indoleacetate in the cytosol. Indole-3-acetaldehyde:NAD+ oxidoreductase (EC 1.2.1.3, 1.1.1.70), encoded by mca_mca_bin_173119_contig_106599_1041_2027.
- H2O + NAD + 2-Propyn-1-al <=> 2 H+ + NADH + Propynoate in the cytosol. 2-Propyn-1-al:NAD+ oxidoreductase (EC 1.2.1.3, 1.1.1.70), encoded by mca_mca_bin_173119_contig_106599_1041_2027.
- 2 H2O + NAD + Glucurone => 3 H+ + NADH + D-Glucarate in the cytosol. D-Glucuronolactone:NAD+ oxidoreductase (EC 1.2.1.3, 1.1.1.70), encoded by mca_mca_bin_173119_contig_106599_1041_2027.
- H2O + NAD + 4-Trimethylammoniobutanal <=> 2 H+ + NADH + gamma-butyrobetaine in the cytosol. 4-Trimethylammoniobutanal:NAD+ 1-oxidoreductase (EC 1.2.1.3, 1.1.1.70), encoded by mca_mca_bin_173119_contig_106599_1041_2027.
- H2O + NAD + Protocatechuatealdehyde <=> 2 H+ + NADH + Homoprotocatechuate in the cytosol. 3,4-Dihydroxyphenylacetaldehyde:NAD+ oxidoreductase (EC 1.2.1.3, 1.1.1.70), encoded by mca_mca_bin_173119_contig_106599_1041_2027.
- H2O + NAD + 3-Oxo-2-methylpropanoate <=> 2 H+ + NADH + Methylmalonate in the cytosol. (S)-Methylmalonate semialdehyde:NAD+ oxidoreductase (EC 1.2.1.3, 1.1.1.70), encoded by mca_mca_bin_173119_contig_106599_1041_2027.
- H2O + NAD + Imidazole acetaldehyde <=> 2 H+ + NADH + 4-Imidazoleacetate in the cytosol. Imidazole acetaldehyde:NAD+ oxidoreductase (EC 1.2.1.3, 1.1.1.70), encoded by mca_mca_bin_173119_contig_106599_1041_2027.
- H2O + NAD + 3alpha,7alpha-Dihydroxy-5beta-cholestan-26-al <=> 2 H+ + NADH + 3alpha,7alpha-Dihydroxy-5beta-cholestanate in the cytosol. 3alpha,7alpha-Dihydroxy-5beta-cholestan-26-al:NAD+ oxidoreductase (EC 1.2.1.3, 1.1.1.70), encoded by mca_mca_bin_173119_contig_106599_1041_2027.
- H2O + NAD + 3,4-Dihydroxymandelaldehyde <=> 2 H+ + NADH + Dihydroxymandelic acid in the cytosol. 3,4-Dihydroxymandelaldehyde:NAD+ oxidoreductase (EC 1.2.1.3, 1.1.1.70), encoded by mca_mca_bin_173119_contig_106599_1041_2027.
- H2O + NAD + 3-Methoxy-4-hydroxyphenylglycolaldehyde <=> 2 H+ + NADH + Vanillylmandelic acid in the cytosol. 3-Methoxy-4-hydroxyphenylglycolaldehyde:NAD+ oxidoreductase (EC 1.2.1.3, 1.1.1.70), encoded by mca_mca_bin_173119_contig_106599_1041_2027.
- H2O + NAD + 5-Hydroxyindoleacetaldehyde <=> 2 H+ + NADH + 5-Hydroxyindoleacetate in the cytosol. 5-Hydroxyindoleacetaldehyde:NAD+ oxidoreductase (EC 1.2.1.3, 1.1.1.70), encoded by mca_mca_bin_173119_contig_106599_1041_2027.
- H2O + NAD + N4-Acetylaminobutanal <=> 2 H+ + NADH + 4-Acetamidobutanoate in the cytosol. N4-Acetylaminobutanal:NAD+ oxidoreductase (EC 1.2.1.3, 1.1.1.70), encoded by mca_mca_bin_173119_contig_106599_1041_2027.
- H2O + NAD + 2-Chloroethanal <=> 2 H+ + NADH + Chloroacetic acid in the cytosol. Chloroacetaldehyde:NAD+ oxidoreductase (EC 1.2.1.3, 1.1.1.70), encoded by mca_mca_bin_173119_contig_106599_1041_2027.
- H2O + NAD + Perillaldehyde <=> 2 H+ + NADH + Perillic acid in the cytosol. Aldehyde:NAD+ oxidoreductase (EC 1.2.1.3, 1.1.1.70), encoded by mca_mca_bin_173119_contig_106599_1041_2027.
- H2O + NAD + octanal <=> 2 H+ + NADH + octanoate in the cytosol. 1-octanal dehydrogenase (NAD+) (EC 1.2.1.3, 1.1.1.70), encoded by mca_mca_bin_173119_contig_106599_1041_2027.
- H2O + NAD + 1-Octanal <=> 2 H+ + NADH + octanoate in the cytosol. fatty aldehyde dehydrogenase (EC 1.2.1.3, 1.1.1.70), encoded by mca_mca_bin_173119_contig_106599_1041_2027.
- H2O + NADP + Acetaldehyde => 2 H+ + NADPH + Acetate in the cytosol. aldehyde dehydrogenase, putative / antiquitin, putative (EC 1.2.1.3, 1.1.1.70), encoded by mca_mca_bin_173119_contig_106599_1041_2027.
- H2O + NAD + 3-Butyn-1-al <=> 2 H+ + NADH + 3-Butynoate in the cytosol. 3-Butyn-1-al:NAD+ oxidoreductase (EC 1.2.1.3, 1.1.1.70), encoded by mca_mca_bin_173119_contig_106599_1041_2027.
- H2O + NAD + 2-Oxopropanal => 2 H+ + NADH + Pyruvate in the cytosol. ALDEHYDE DEHYDROGENASE (EC 1.2.1.3, 1.1.1.70), encoded by mca_mca_bin_173119_contig_106599_1041_2027.

Subsystem: map00340